Organism: Homo sapiens
Category: Metabolic

Summary
A triglyceride (TG, triacylglycerol, TAG, or triacylglyceride) is an ester derived from glycerol and three fatty acids. Triglycerides are the main constituents of body fat in humans and other animals, as well as vegetable fat. They are also present in the blood to enable the bidirectional transference of adipose fat and blood glucose from the liver, and are a major component of human skin oils. (Wikipedia) De novo biosynthesis of triglycerides is also known as the phosphatidic acid pathway, and it is mainly associated with the liver and adipose tissue. All membrane-localized enzymes are coloured dark green in the image. First, dihydroxyacetone phosphate (or glycerone phosphate) from glycolysis is used by the cytosolic enzyme glycerol-3-phosphate dehydrogenase [NAD(+)] to synthesize sn-glycerol 3-phosphate. Second, the mitochondrial outer membrane enzyme glycerol-3-phosphate acyltransferase esterifies an acyl-group to the sn-1 position of sn-glycerol 3-phosphate to form 1-acyl-sn-glycerol 3-phosphate (lysophosphatidic acid or LPA). The next three steps are localized to the endoplasmic reticulum membrane. The enzyme 1-acyl-sn-glycerol-3-phosphate acyltransferase converts LPA into phosphatidic acid (1,2-diacyl-sn-glycerol 3-phosphate) by esterifying an acyl-group to the sn-2 position of the glycerol backbone. Next, magnesium-dependent phosphatidate phosphatase catalyzes the conversion of phosphatidic acid into diacylglycerol. Last, the enzyme diacylglycerol O-acyltransferase synthesizes triacylglycerol from diacylglycerol and a fatty acyl-CoA.

Reactions and transport
1. NADH + Dihydroxyacetone phosphate + Hydrogen Ion => NAD + Glycerol 3-phosphate; catalyst: Glycerol-3-phosphate dehydrogenase [NAD(+)], cytoplasmic (GPD1)
2. Meadoyl-CoA + Glycerol 3-phosphate => Coenzyme A + LPA(20:3(5Z,8Z,11Z)/0:0); catalyst: Glycerol-3-phosphate acyltransferase 1, mitochondrial (GPAM)
3. Gondoyl-CoA + LPA(20:3(5Z,8Z,11Z)/0:0) => Coenzyme A + PA(20:3(5Z,8Z,11Z)/20:1(11Z)); catalyst: 1-acyl-sn-glycerol-3-phosphate acyltransferase alpha (AGPAT1)
4. PA(20:3(5Z,8Z,11Z)/20:1(11Z)) + Water => DG(20:3(5Z,8Z,11Z)/20:1(11Z)/0:0) + Phosphate; catalyst: Phosphatidate phosphatase LPIN1 (LPIN1)
5. Linoleoyl-CoA + DG(20:3(5Z,8Z,11Z)/20:1(11Z)/0:0) => Coenzyme A + TG(20:3(5Z,8Z,11Z)/20:1(11Z)/18:2(9Z,12Z)); catalyst: Diacylglycerol O-acyltransferase 1 (DGAT1)

Linked pathways
Glycolysis via Dihydroxyacetone phosphate

Proteins
Glycerol-3-phosphate acyltransferase 1, mitochondrial (GPAM, Q9HCL2); Glycerol-3-phosphate dehydrogenase [NAD(+)], cytoplasmic (GPD1, P21695); 1-acyl-sn-glycerol-3-phosphate acyltransferase alpha (AGPAT1, Q99943); Diacylglycerol O-acyltransferase 1 (DGAT1, O75907); Phosphatidate phosphatase LPIN1 (LPIN1, Q14693)

Metabolites
Coenzyme A; DG(20:3(5Z,8Z,11Z)/20:1(11Z)/0:0); Dihydroxyacetone phosphate; Glycerol 3-phosphate; Gondoyl-CoA; Hydrogen Ion; LPA(20:3(5Z,8Z,11Z)/0:0); Linoleoyl-CoA; Meadoyl-CoA; NAD; NADH; PA(20:3(5Z,8Z,11Z)/20:1(11Z)); Phosphate; TG(20:3(5Z,8Z,11Z)/20:1(11Z)/18:2(9Z,12Z)); Water

References
PMID 18238778, PMID 21873652, PMID 16214399, PMID 8944226, PMID 24549054, PMID 7772607, PMID 14702039, PMID 17974005

Pathway: De Novo Triacylglycerol Biosynthesis TG(20:3(5Z,8Z,11Z)/20:1(11Z)/18:2(9Z,12Z)) (SMP0023162, PW024037)